AGORA 1.03 Dyadobacter beijingensis DSM 21582: Nucleotide interconversion
Organism: Dyadobacter beijingensis DSM 21582
66 reactions and 40 genes.

1. Adenylate Kinase, EC 2.7.4.3
   AMP + ATP ⇌ 2 ADP  (cytosol)
   Genes: 1121482.3.peg.1573

2. Adentylate Kinase (GTP), EC 2.7.4.10, 2.7.4.4
   AMP + GTP ⇌ ADP + GDP  (cytosol)
   Genes: 1121482.3.peg.1573

3. Adenylate Cyclase, EC 4.6.1.1
   ATP → 3,5-cyclic AMP(1-) + Diphosphate  (cytosol)
   Genes: g.29596.CDS.3861 or g.29596.CDS.3861

4. 3, 5-Cyclic-Nucleotide Phosphodiesterase, EC 3.1.4.17, 3.1.4.53
   3,5-cyclic AMP(1-) + H2O → AMP + H+  (cytosol)
   Genes: g.29596.CDS.5131 or g.29596.CDS.5846

5. ADPribose Diphosphatase, EC 3.6.1.13
   ADPribose + H2O → AMP + 2 H+ + alpha-D-Ribose 5-phosphate  (cytosol)
   Genes: g.29596.CDS.3045

6. Adenylosuccinate Synthase, EC 6.3.4.4
   L-aspartate(1-) + GTP + IMP → N6-(1,2-Dicarboxyethyl)-AMP + GDP + 2 H+ + phosphate  (cytosol)
   Genes: 1121482.3.peg.2058 or 1121482.3.peg.3360

7. AMP nucleosidase, EC 3.2.2.4
   AMP + H2O → Adenine + alpha-D-Ribose 5-phosphate  (cytosol)
   Genes: g.29596.CDS.208

8. adenine deaminase, EC 3.5.4.2
   Adenine + H2O + H+ → Hypoxanthine + Ammonium  (cytosol)
   Genes: g.29596.CDS.4660

9. hypoxanthine dehydrogenase, EC 1.17.1.4
   H2O + Hypoxanthine + NAD+ → H+ + NADH + Xanthine  (cytosol)
   Genes: g.29596.CDS.3400

10. 3, 5-Bisphosphate Nucleotidase, EC 3.1.3.7, 3.1.3.97
   H2O + adenosine 3,5-bismonophosphate(4-) → AMP + phosphate  (cytosol)

11. ATPcytidine 5-Phosphotransferase, EC 2.7.1.213, 2.7.1.48
   ATP + Cytidine → ADP + CMP + H+  (cytosol)
   Genes: g.29596.CDS.2742

12. cytidine kinase (GTP), EC 2.7.1.213, 2.7.1.48
   Cytidine + GTP → CMP + GDP + H+  (cytosol)
   Genes: g.29596.CDS.2742

13. Cytidylate Kinase (CMP), EC 2.7.4.14, 2.7.4.25
   ATP + CMP ⇌ ADP + CDP  (cytosol)
   Genes: g.29596.CDS.4118

14. adenylate kinase (CTP)
   AMP + CTP ⇌ ADP + CDP  (cytosol)
   Genes: 1121482.3.peg.1573

15. Nucleoside-Diphosphate Kinase (ATP:CDP), EC 2.7.4.6
   ATP + CDP ⇌ ADP + CTP  (cytosol)
   Genes: g.29596.CDS.1641

16. Ribonucleoside-Diphosphate Reductase (CDP), EC 1.17.4.1
   CDP + Reduced thioredoxin → dCDP + H2O + Oxidized thioredoxin  (cytosol)
   Genes: g.29596.CDS.5827 or g.29596.CDS.5376

17. adenylate kinase (dCTP)
   AMP + dCTP ⇌ ADP + dCDP  (cytosol)
   Genes: 1121482.3.peg.1573

18. Cytidylate Kinase (dCMP), EC 2.7.4.13, 2.7.4.14, 2.7.4.25
   ATP + dCMP ⇌ ADP + dCDP  (cytosol)
   Genes: g.29596.CDS.4118

19. Nucleoside-Diphosphate Kinase (ATP:dCDP), EC 2.7.4.6
   ATP + dCDP ⇌ ADP + dCTP  (cytosol)
   Genes: g.29596.CDS.1641

20. Deoxyuridine Kinase (ATP:Deoxyuridine), EC 2.7.1.145, 2.7.1.21
   ATP + Deoxyuridine → ADP + dUMP + H+  (cytosol)
   Genes: g.29596.CDS.1052

21. Thymidylate Synthase, EC 2.1.1.45
   dUMP + 5,10-Methylenetetrahydrofolate → 7,8-Dihydrofolate + dTMP  (cytosol)
   Genes: g.29596.CDS.2888

22. DTMP Kinase, EC 2.7.4.12, 2.7.4.13, 2.7.4.9
   ATP + dTMP → ADP + dTDP  (cytosol)
   Genes: g.29596.CDS.1636 or g.29596.CDS.4259

23. adenylate kinase (dTTP)
   AMP + dTTP ⇌ ADP + dTDP  (cytosol)
   Genes: 1121482.3.peg.1573

24. Nucleoside-Diphosphate Kinase (ATP:dTDP), EC 2.7.4.6
   ATP + dTDP ⇌ ADP + dTTP  (cytosol)
   Genes: g.29596.CDS.1641

25. ATP:dUMP Phosphotransferase
   ATP + dUMP ⇌ ADP + dUDP  (cytosol)
   Genes: g.29596.CDS.759 or g.29596.CDS.6074

26. adenylate kinase (dUTP)
   AMP + dUTP ⇌ ADP + dUDP  (cytosol)
   Genes: 1121482.3.peg.1573

27. Nucleoside-Diphosphate Kinase (ATP:dUDP), EC 2.7.4.6
   ATP + dUDP ⇌ ADP + dUTP  (cytosol)
   Genes: g.29596.CDS.1641

28. IMP Dehydrogenase, EC 1.1.1.205
   H2O + IMP + NAD+ → H+ + NADH + Xanthosine 5-phosphate  (cytosol)
   Genes: 1121482.3.peg.1915 or 1121482.3.peg.4190

29. GMP Synthase, EC 6.3.5.2
   ATP + L-glutamine + H2O + Xanthosine 5-phosphate → AMP + L-glutamate(1-) + GMP + 2 H+ + Diphosphate  (cytosol)
   Genes: 1121482.3.peg.650

30. Guanylate Kinase (GMP:ATP), EC 2.7.4.8
   ATP + GMP ⇌ ADP + GDP  (cytosol)
   Genes: g.29596.CDS.6074 or g.29596.CDS.6074

31. guanylate kinase (GMPdATP), EC 2.7.4.8
   dATP + GMP ⇌ dADP + GDP  (cytosol)
   Genes: g.29596.CDS.6074

32. adenylate kinase (dATP)
   AMP + dATP ⇌ ADP + dADP  (cytosol)
   Genes: 1121482.3.peg.1573

33. Nucleoside-Diphosphate Kinase (ATP:dADP), EC 2.7.4.6
   ATP + dADP ⇌ ADP + dATP  (cytosol)
   Genes: g.29596.CDS.1641

34. ATP:AMP Phosphotransferase Ec:2.7.4.11
   ATP + dAMP(2-) ⇌ ADP + dADP  (cytosol)
   Genes: g.29596.CDS.1974

35. 5-Nucleotidase (GMP), EC 3.1.3.5
   GMP + H2O → Guanosine + phosphate  (cytosol)
   Genes: g.29596.CDS.4219 or g.29596.CDS.4627

36. Guanosine ribohydrolase, EC 3.2.2.1, 3.2.2.8
   Guanosine + H2O → Guanine + D-ribose  (cytosol)
   Genes: g.29596.CDS.1977 or g.29596.CDS.1363

37. Guanosine Aminohydrolase, EC 3.5.4.15
   Guanosine + H2O + H+ ⇌ Ammonium + xanthosine  (cytosol)
   Genes: g.29596.CDS.1177

38. Xanthosine hydrolase, EC 3.2.2.1
   H2O + xanthosine → D-ribose + Xanthine  (cytosol)
   Genes: g.29596.CDS.1363 or g.29596.CDS.1977

39. 5-Nucleotidase (XMP), EC 3.1.3.5
   H2O + Xanthosine 5-phosphate → phosphate + xanthosine  (cytosol)
   Genes: g.29596.CDS.4627 or g.29596.CDS.4219

40. Inosine hydrolase, EC 3.2.2.1, 3.2.2.2, 3.2.2.8
   H2O + Inosine → Hypoxanthine + D-ribose  (cytosol)
   Genes: g.29596.CDS.1363 or g.29596.CDS.1977

41. Nucleoside-Diphosphate Kinase (ATP:GDP), EC 2.7.4.6
   ATP + GDP ⇌ ADP + GTP  (cytosol)
   Genes: g.29596.CDS.1641

42. Nucleoside-Diphosphate Kinase (ATP:UDP), EC 2.7.4.6
   ATP + UDP ⇌ ADP + UTP  (cytosol)
   Genes: 1121482.3.peg.1855

43. CTP Synthase (NH3), EC 6.3.4.2
   ATP + Ammonium + UTP → ADP + CTP + 2 H+ + phosphate  (cytosol)
   Genes: g.29596.CDS.3704 or g.29596.CDS.1707

44. UTPcytidine 5-phosphotransferase
   Cytidine + UTP → CMP + H+ + UDP  (cytosol)
   Genes: g.29596.CDS.2742

45. Uridine triphosphate:AMP phosphotransferase
   AMP + UTP ⇌ ADP + UDP  (cytosol)
   Genes: 1121482.3.peg.1573

46. 5-Nucleotidase (AMP), EC 3.1.3.5
   AMP + H2O → Adenosine + phosphate  (cytosol)
   Genes: g.29596.CDS.4219 or g.29596.CDS.4627

47. Adenosine Kinase, EC 2.7.1.20, 2.7.1.74
   Adenosine + ATP → ADP + AMP + H+  (cytosol)
   Genes: g.29596.CDS.2118

48. 3, 5-Cyclic-Nucleotide Phosphodiesterase, EC 3.1.4.17, 3.1.4.35
   3,5-cyclic GMP(1-) + H2O → GMP + H+  (cytosol)
   Genes: g.29596.CDS.5131 or g.29596.CDS.5846

49. guanosine-3,5-bis(diphosphate) 3-diphosphatase, EC 3.1.7.2
   H2O + Guanosine 3,5-bis(diphosphate) → GDP + Diphosphate  (cytosol)
   Genes: g.29596.CDS.2057

50. Ribonucleoside-Diphosphate Reductase (ADP), EC 1.17.4.1
   ADP + Reduced thioredoxin → dADP + H2O + Oxidized thioredoxin  (cytosol)
   Genes: g.29596.CDS.5827 or g.29596.CDS.5376

51. Ribonucleoside-Diphosphate Reductase (GDP), EC 1.17.4.1
   GDP + Reduced thioredoxin → dGDP + H2O + Oxidized thioredoxin  (cytosol)
   Genes: g.29596.CDS.5827 or g.29596.CDS.5376

52. adenylate kinase (dGTP)
   AMP + dGTP ⇌ ADP + dGDP  (cytosol)
   Genes: 1121482.3.peg.1573

53. Deoxyguanylate Kinase (dGMP:ATP), EC 2.7.4.12, 2.7.4.13, 2.7.4.8
   ATP + dGMP ⇌ ADP + dGDP  (cytosol)
   Genes: g.29596.CDS.6074 or g.29596.CDS.6074

54. Nucleoside-Diphosphate Kinase (ATP:dGDP), EC 2.7.4.6
   ATP + dGDP ⇌ ADP + dGTP  (cytosol)
   Genes: g.29596.CDS.1641

55. Nucleoside triphosphate tripolyhydrolase, EC 3.1.5.1
   dGTP + H2O → Deoxyguanosine + triphosphate(5-)  (cytosol)
   Genes: g.29596.CDS.116

56. ATP:Deoxyguanosine 5-Phosphotransferase
   ATP + Deoxyguanosine → ADP + dGMP + H+  (cytosol)
   Genes: (g.29596.CDS.3294 and g.29596.CDS.3294) or g.29596.CDS.3294

57. 5-Nucleotidase (dGMP), EC 3.1.3.5, 3.1.3.89
   dGMP + H2O → Deoxyguanosine + phosphate  (cytosol)
   Genes: g.29596.CDS.4219 or g.29596.CDS.4627

58. adenylate kinase (Inorganic triphosphate), EC 2.7.4.3
   AMP + triphosphate(5-) ⇌ ADP + Diphosphate  (cytosol)
   Genes: g.29596.CDS.1974

59. Ribonucleoside-Diphosphate Reductase (UDP), EC 1.17.4.1
   Reduced thioredoxin + UDP → dUDP + H2O + Oxidized thioredoxin  (cytosol)
   Genes: g.29596.CDS.5827 or g.29596.CDS.5376

60. Sulfate Adenylyltransferase, EC 2.7.7.4
   ATP + H+ + sulfate → 5-adenylyl sulfate(2-) + Diphosphate  (cytosol)
   Genes: g.29596.CDS.175 or g.29596.CDS.846

61. Thymidine Kinase (ATP:Thymidine), EC 2.7.1.145, 2.7.1.21
   ATP + Thymidine → ADP + dTMP + H+  (cytosol)
   Genes: g.29596.CDS.1052

62. UMP Kinase, EC 2.7.4.14, 2.7.4.22, 2.7.4.4
   ATP + UMP ⇌ ADP + UDP  (cytosol)
   Genes: 1121482.3.peg.341

63. ITPcytidine 5-phosphotransferase
   Cytidine + ITP(3-) → CMP + H+ + IDP(3-)  (cytosol)
   Genes: g.29596.CDS.4118

64. Nucleoside-Diphosphate Kinase (ATP:IDP), EC 2.7.4.6
   ATP + IDP(3-) ⇌ ADP + ITP(3-)  (cytosol)
   Genes: g.29596.CDS.1641

65. Deoxyadenosine Kinase, EC 2.7.1.145, 2.7.1.74, 2.7.1.76
   ATP + 2-deoxyadenosine → ADP + dAMP(2-) + H+  (cytosol)
   Genes: g.29596.CDS.3294 and g.29596.CDS.3294

66. 5-Nucleotidase (dAMP), EC 3.1.3.5, 3.1.3.89
   dAMP(2-) + H2O → 2-deoxyadenosine + phosphate  (cytosol)
   Genes: g.29596.CDS.4627 or g.29596.CDS.4219

Genes: g.29596.CDS.4660, 1121482.3.peg.1573, g.29596.CDS.1974, g.29596.CDS.3861, g.29596.CDS.2118, g.29596.CDS.3045, 1121482.3.peg.2058, 1121482.3.peg.3360, g.29596.CDS.208, g.29596.CDS.3704, g.29596.CDS.1707, g.29596.CDS.2742, g.29596.CDS.4118, g.29596.CDS.3294, g.29596.CDS.6074, g.29596.CDS.1636, g.29596.CDS.4259, g.29596.CDS.1052, 1121482.3.peg.650, g.29596.CDS.1977, g.29596.CDS.1363, g.29596.CDS.3400, 1121482.3.peg.1915, 1121482.3.peg.4190, g.29596.CDS.1641, 1121482.3.peg.1855, g.29596.CDS.4627, g.29596.CDS.4219, g.29596.CDS.116, g.29596.CDS.5131, g.29596.CDS.5846, g.29596.CDS.2057, g.29596.CDS.5827, g.29596.CDS.5376, g.29596.CDS.175, g.29596.CDS.846, g.29596.CDS.2888, 1121482.3.peg.341, g.29596.CDS.759, g.29596.CDS.1177